Biosynthesis of nucleotide sugars - Candidatus Wolbachia massiliensis
KEGG pathway wms01250
Organism: Candidatus Wolbachia massiliensis (Prokaryotes > Bacteria > Alphaproteobacteria > Wolbachia)
The steps and any description are KEGG's general ones. This genome's genes are matched to them by orthology.
Only part of this genome's gene assignments is listed here.
Class: Pathway map

UDP-MurNAc biosynthesis, Fru-6P => UDP-MurNAc (module M00995, partly present):
Step 1: D-Fructose 6-phosphate => D-Glucosamine 6-phosphate. L-Glutamine + D-Fructose 6-phosphate <=> L-Glutamate + D-Glucosamine 6-phosphate (R00768, EC 2.6.1.16). Catalysed by glutamine---fructose-6-phosphate transaminase (isomerizing): glmS (ID128_05820).
Step 2: D-Glucosamine 6-phosphate => alpha-D-Glucosamine 1-phosphate. Reaction R02060.
Step 3: alpha-D-Glucosamine 1-phosphate => N-Acetyl-alpha-D-glucosamine 1-phosphate. Acetyl-CoA + alpha-D-Glucosamine 1-phosphate <=> CoA + N-Acetyl-alpha-D-glucosamine 1-phosphate (R05332, EC 2.3.1.157). Catalysed by bifunctional UDP-N-acetylglucosamine pyrophosphorylase / glucosamine-1-phosphate N-acetyltransferase: ID128_01475.
Step 4: N-Acetyl-alpha-D-glucosamine 1-phosphate => UDP-N-acetyl-alpha-D-glucosamine. UTP + N-Acetyl-alpha-D-glucosamine 1-phosphate <=> Diphosphate + UDP-N-acetyl-alpha-D-glucosamine (R00416, EC 2.7.7.23). Catalysed by bifunctional UDP-N-acetylglucosamine pyrophosphorylase / glucosamine-1-phosphate N-acetyltransferase: ID128_01475.
Step 5: UDP-N-acetyl-alpha-D-glucosamine => UDP-N-acetyl-3-(1-carboxyvinyl)-D-glucosamine. Phosphoenolpyruvate + UDP-N-acetyl-alpha-D-glucosamine <=> UDP-N-acetyl-3-(1-carboxyvinyl)-D-glucosamine + Orthophosphate (R00660, EC 2.5.1.7). Catalysed by UDP-N-acetylglucosamine 1-carboxyvinyltransferase: murA (ID128_05760).
Step 6: UDP-N-acetyl-3-(1-carboxyvinyl)-D-glucosamine => UDP-N-acetylmuramate. UDP-N-acetylmuramate + NAD+ <=> UDP-N-acetyl-3-(1-carboxyvinyl)-D-glucosamine + NADH + H+ (R03191, EC 1.3.1.98). Catalysed by UDP-N-acetylmuramate dehydrogenase: murB (ID128_00590). Alternatively: UDP-N-acetylmuramate + NADP+ <=> UDP-N-acetyl-3-(1-carboxyvinyl)-D-glucosamine + NADPH + H+ (R03192, EC 1.3.1.98). Catalysed by UDP-N-acetylmuramate dehydrogenase: murB.
